One subsystem of filtered-Reactions.tbl (DriesClose/Validation-PaRMMoSaHN), a genome-scale metabolic model of an organism or community that the file does not name: 13 reactions and 3 genes.

1. GTP 7,8-8,9-dihydrolase, EC 3.5.4.16
   H2O + GTP => 2 H+ + Formate + 7,8-Dihydroneopterin 3'-triphosphate  (cytosol)
   Genes: EABAIN_06155

2. formamidopyrimidine nucleoside triphosphate amidohydrolase, EC 3.5.4.16
   H2O + Formamidopyrimidine nucleoside triphosphate <=> H+ + Formate + 2,5-Diaminopyrimidine nucleoside triphosphate  (cytosol)
   Genes: EABAIN_06155

3. 2,5-Diaminopyrimidine nucleoside triphosphate mutase, EC 3.5.4.16
   2,5-Diaminopyrimidine nucleoside triphosphate <=> 2,5-Diamino-6-(5'-triphosphoryl-3',4'-trihydroxy-2'-oxopentyl)- amino-4-oxopyrimidine  (cytosol)
   Genes: EABAIN_06155

4. 2-Amino-4-hydroxy-6-(erythro-1,2,3-trihydroxypropyl) dihydropteridine triphosphate hydrolase, EC 3.5.4.16
   2,5-Diamino-6-(5'-triphosphoryl-3',4'-trihydroxy-2'-oxopentyl)- amino-4-oxopyrimidine => H2O + 7,8-Dihydroneopterin 3'-triphosphate  (cytosol)
   Genes: EABAIN_06155

5. GTP 8,9-hydrolase, EC 3.5.4.16
   H2O + GTP => H+ + Formamidopyrimidine nucleoside triphosphate  (cytosol)
   Genes: EABAIN_06155

6. 10-Formyltetrahydrofolate:L-glutamate ligase (ADP-forming), EC 6.3.2.12
   ATP + L-Glutamate + 10-Formyltetrahydrofolate => Phosphate + H+ + ADP + 10-Formyl-THF-L-glutamate  (cytosol)
   Genes: EABAIN_06170

7. 7,8-dihydropteroate:L-glutamate ligase (ADP-forming), EC 6.3.2.12
   ATP + L-Glutamate + Dihydropteroate => Phosphate + H+ + ADP + Dihydrofolate  (cytosol)
   Genes: EABAIN_06170

8. 5,6,7,8-Tetrahydrofolate:NAD+ oxidoreductase, EC 1.5.1.3, 1.5.1.4
   NAD + Tetrahydrofolate <=> H+ + NADH + Dihydrofolate  (cytosol)
   Genes: EABAIN_06130

9. 5,6,7,8-Tetrahydrofolate:NADP+ oxidoreductase, EC 1.5.1.3, 1.5.1.4
   NADP + Tetrahydrofolate <=> H+ + NADPH + Dihydrofolate  (cytosol)
   Genes: EABAIN_06130

10. Dihydrofolate:NAD+ oxidoreductase, EC 1.5.1.3, 1.5.1.4
   NAD + Dihydrofolate <=> H+ + NADH + Folate  (cytosol)
   Genes: EABAIN_06130

11. Dihydrofolate:NADP+ oxidoreductase, EC 1.5.1.3, 1.5.1.4
   H+ + NADPH + Folate => NADP + Dihydrofolate  (cytosol)
   Genes: EABAIN_06130

12. 5,6,7,8-tetrahydrofolate:NADP+ oxidoreductase, EC 1.5.1.3, 1.5.1.4
   2 H+ + 2 NADPH + Folate => 2 NADP + Tetrahydrofolate  (cytosol)
   Genes: EABAIN_06130

13. 5,6,7,8-Tetrahydrofolate:NAD+ oxidoreductase, EC 1.5.1.3, 1.5.1.4
   2 H+ + 2 NADH + Folate => 2 NAD + Tetrahydrofolate  (cytosol)
   Genes: EABAIN_06130

Genes: EABAIN_06155, EABAIN_06130, EABAIN_06170

Subsystem: FOLATE-SYN-GS1